Published model iLC915: genome-scale metabolic model of Komagataella phaffii GS115

The model has 1423 reactions, 1303 metabolites and 915 genes. Metabolites by compartment: cytoplasm 762, mitochondria 285, peroxisome 84, endoplasmic reticulum 64, extracellular 58, vacuole 34, Golgi apparatus 16.
The model file names no subsystems; reactions are grouped by the subsystem or pathway that their identifiers have in BiGG, VMH, KEGG or MetaCyc, so a group may be only a fragment of its pathway.

Subsystems (reactions, genes):
- Reactions with no subsystem: 1111, 810
- Transport: 255, 115
- Exchange and demand reactions: 57, 0

Biomass reaction Biomass (g/gDW): 35.7 ATP_C10H16N5O13P3 + 0.369 Carbohydrates + 0.0756 Lipids + 0.37 Protein + 0.0583 RNA + 0.0013 DNA + 35.7 H2O_H2O => Biomass + 35.7 ADP_C10H15N5O10P2 + 35.7 Orthophosphate_H3PO4

Biomass reaction Biomass formation: 40.7 ATP_C10H16N5O13P3 + 0.002 Zymosterol_C27H44O + 0.0388 Ergosterol_C28H44O + 0.0007 Episterol_C28H46O + 0.0007 Fecosterol_C28H46O + 0.0002 Lanosterol_C30H50O + 0.33208 L-Alanine_C3H7NO2 + 0.2689 L-Glutamate_C5H9NO4 + 0.15382 L-Aspartate_C4H7NO4 + 0.19585 L-Arginine_C6H14N4O2 + 0.15382 L-Asparagine_C4H8N2O3 + 0.2689 L-Glutamine_C5H10N2O3 + 0.040222 L-Ornithine_C5H12N2O2 + 0.13623 L-Proline_C5H9NO2 + 0.22237 L-Lysine_C6H14N2O2 + 0.24035 Glycine_C2H5NO2 + 0.20297 L-Valine_C5H11NO2 + 0.24287 L-Leucine_C6H13NO2 + 0.14544 L-Isoleucine_C6H13NO2 + 1.701 1,3-beta-D-Glucan + 0.10532 L-Phenylalanine_C9H11NO2 + 0.074636 L-Tyrosine_C9H11NO3 + 0.22018 L-Serine_C3H7NO3 + 0.0096 alpha,alpha-Trehalose_C12H22O11 + 0.046031 L-Tryptophan_C11H12N2O2 + 0.19541 L-Threonine_C4H9NO3 + 0.1689 Glycogen_C24H42O21 + 0.0057539 L-Cysteine_C3H7NO2S + 0.024879 L-Methionine_C5H11NO2S + 0.051 GMP_C10H14N5O8P + 0.00082 dGMP_C10H14N5O7P + 0.00118 dAMP_C10H14N5O6P + 0.067 UMP_C9H13N2O9P + 0.05 CMP_C9H14N3O8P + 0.00082 dCMP_C9H14N3O7P + 0.00118 dTMP_C10H15N2O8P + 0.20522 (9Z,12Z,15Z)-Octadecatrienoic acid_C18H30O2 + 0.05984 L-Histidine_C6H9N3O2 + 40.7 H2O_H2O + 0.16654 Hexadecanoic acid_C16H32O2 + 0.03292 Octadecanoic acid_C18H36O2 + 0.05956 (9Z)-Hexadecenoic acid_C16H30O2 + 0.33054 (9Z)-Octadecenoic acid_C18H34O2 + 0.20522 (9Z,12Z)-Octadecadienoic acid_C18H32O2 + 0.001 1,2-Diacyl-sn-glycerol 3-phosphate_C5H7O8PR2 + 0.001 Phosphatidylserine_C8H12NO10PR2 + 0.002 Cardiolipin_C13H18O17P2R4 + 0.064 Phosphatidylethanolamine_C7H12NO8PR2 + 0.116 Phosphatidylcholine_C10H18NO8PR2 + 0.003 1-Phosphatidyl-D-myo-inositol_C11H17O13PR2 + 0.051 AMP_C10H14N5O7P => Biomass + 40.7 ADP_C10H15N5O10P2 + 40.7 Orthophosphate_H3PO4